Fatty acid degradation in Geobacter sulfurreducens (strain DL-1 / KN400)
Subsystem of Path2Models BMID000000142315, a genome-scale metabolic model of Geobacter sulfurreducens (strain DL-1 / KN400). It holds 4 reactions and 4 genes.
The model assigns no subsystems; reactions are grouped by the KEGG pathway of their KEGG reaction, so a group may be only a fragment of its pathway. Arrows are two-way because the pipeline did not curate directions.

1. Long-chain-fatty-acid:[acyl-carrier-protein] ligase (AMP-forming), EC 6.2.1.20
   ATP + oleate + holo-[acyl-carrier protein] <=> diphosphate(3-) + AMP + acyl-[acyl-carrier protein]  (intracellular)
   Genes: KN400_2969

2. Palmitate:CoA ligase (AMP-forming), EC 6.2.1.12, 6.2.1.3
   diphosphate(3-) + AMP + palmitoyl-CoA <=> palmitate + CoA + ATP  (intracellular)
   Genes: KN400_1700

3. primary_alcohol:NAD+ oxidoreductase, EC 1.1.1.1, 1.1.1.71
   H(+) + NADH(2-) + aldehyde <=> NAD(+) + a primary alcohol  (intracellular)
   Genes: KN400_0551

4. (S)-3-Hydroxybutanoyl-CoA hydro-lyase, EC 4.2.1.-, 4.2.1.116, 4.2.1.17, 4.2.1.55
   H2O + crotonoyl-CoA(4-) <=> (S)-3-hydroxybutanoyl-CoA(4-)  (intracellular)
   Genes: KN400_1343

Genes: KN400_2969, KN400_0551, KN400_1700, KN400_1343